Amino sugar and nucleotide sugar metabolism in Corynebacterium aurimucosum ATCC 700975
Subsystem of KBase model GCF_000022905.1, a genome-scale metabolic model of Corynebacterium aurimucosum ATCC 700975. It holds 13 reactions and 11 genes.
The model file names no subsystems; reactions are grouped by the subsystem or pathway that their identifiers have in BiGG, VMH, KEGG or MetaCyc, so a group may be only a fragment of its pathway.

1. N-Acetyl-D-glucosamine-6-phosphate amidohydrolase, EC 3.5.1.25
   H2O + N-Acetyl-D-glucosamine 6-phosphate <-> Acetate + D-Glucosamine phosphate  (cytosol)
   Genes: CAURI_RS01365

2. D-glucosamine-6-phosphate aminohydrolase (ketol isomerizing), EC 3.5.99.6
   H2O + D-Glucosamine phosphate -> NH3 + D-fructose-6-phosphate  (cytosol)
   Genes: nagB

3. D-Glucosamine 1-phosphate 1,6-phosphomutase, EC 5.4.2.10
   D-Glucosamine1-phosphate <-> D-Glucosamine phosphate  (cytosol)
   Genes: glmM

4. N-Acetyl-D-glucosamine 6-phosphate 2-epimerase, EC 5.1.3.9
   N-Acetyl-D-glucosamine 6-phosphate <-> N-Acetylmannosamine 6-phosphate  (cytosol)
   Genes: CAURI_RS03250

5. ATP:N-acyl-D-mannosamine 6-phosphotransferase, EC 2.7.1.60
   ATP + N-Acetyl-D-mannosamine <-> ADP + H+ + N-Acetylmannosamine 6-phosphate  (cytosol)
   Genes: CAURI_RS03245

6. UDP-N-acetylmuramate:NADP+ oxidoreductase, EC 1.1.1.158, 1.3.1.98
   NADP + UDP-MurNAc <-> NADPH + H+ + UDP-N-acetylglucosamine enolpyruvate  (cytosol)
   Genes: CAURI_RS01540

7. Phosphoenolpyruvate:UDP-N-acetyl-D-glucosamine 1-carboxyvinyl-transferase, EC 2.5.1.7
   UDP-N-acetylglucosamine + Phosphoenolpyruvate <-> Phosphate + UDP-N-acetylglucosamine enolpyruvate  (cytosol)
   Genes: murA

8. chitobiose N-acetylglucosaminohydrolase, EC 3.2.1.52
   H2O + Chitobiose -> 2 N-Acetyl-D-glucosamine  (cytosol)
   Genes: CAURI_RS12290

9. Acetyl-CoA:D-glucosamine-1-phosphate N-acetyltransferase, EC 2.3.1.157
   Acetyl-CoA + D-Glucosamine1-phosphate -> CoA + H+ + N-Acetyl-D-glucosamine1-phosphate  (cytosol)
   Genes: glmU

10. UTP:N-acetyl-alpha-D-glucosamine-1-phosphate uridylyltransferase, EC 2.7.7.23
   UTP + N-Acetyl-D-glucosamine1-phosphate <-> PPi + UDP-N-acetylglucosamine  (cytosol)
   Genes: glmU

11. UDP-N-acetyl-D-glucosamine 2-epimerase, EC 3.2.1.183, 5.1.3.14
   H2O + UDP-N-acetylglucosamine -> UDP + N-Acetyl-D-mannosamine  (cytosol)
   Genes: wecB

12. UDP-N-acetyl-D-glucosamine 4-epimerase, EC 5.1.3.2, 5.1.3.7
   UDP-N-acetylglucosamine <-> UDP-N-acetyl-D-galactosamine  (cytosol)
   Genes: galE

13. UDP-N-acetyl-D-glucosamine 2-epimerase, EC 5.1.3.14
   UDP-N-acetylglucosamine <-> UDP-N-acetyl-D-mannosamine  (cytosol)
   Genes: wecB

Genes: wecB, galE, CAURI_RS01365, CAURI_RS03245, nagB, CAURI_RS03250, CAURI_RS01540, murA, CAURI_RS12290, glmU, glmM